A KEGG organism pathway
Organism: Thermaerobacter sp. PB12/4term (Prokaryotes > Bacteria > Clostridia > Thermaerobacter)
Genes are placed on KEGG's reference pathway by orthology. The organism may not use every step.

## Reactions
1-Acyl-sn-glycerol 3-phosphate => Phosphatidate. Phosphatidate + CoA <=> 1-Acyl-sn-glycerol 3-phosphate + Acyl-CoA (R02241, EC 2.3.1.51). Catalysed by 1-acyl-sn-glycerol-3-phosphate acyltransferase: DYI95_005540.
Glycerol => sn-Glycerol 3-phosphate. ATP + Glycerol <=> ADP + sn-Glycerol 3-phosphate (R00847, EC 2.7.1.30). Catalysed by glycerol kinase: glpK (DYI95_008110).
Acyl phosphate + sn-Glycerol 3-phosphate => 1-Acyl-sn-glycerol 3-phosphate. Acyl phosphate + sn-Glycerol 3-phosphate <=> 1-Acyl-sn-glycerol 3-phosphate + Orthophosphate (R12241, EC 2.3.1.275). Catalysed by acyl phosphate:glycerol-3-phosphate acyltransferase: DYI95_003880, plsY (DYI95_005515).
1,2-Diacyl-sn-glycerol => Phosphatidate. ATP + 1,2-Diacyl-sn-glycerol <=> ADP + Phosphatidate (R02240, EC 2.7.1.107). Catalysed by diacylglycerol kinase (ATP): DYI95_011870.
1,2-Diacyl-sn-glycerol => 1,2-Diacyl-3-alpha-D-glucosyl-sn-glycerol. UDP-glucose + 1,2-Diacyl-sn-glycerol <=> UDP + 1,2-Diacyl-3-alpha-D-glucosyl-sn-glycerol (R10850, EC 2.4.1.337). Catalysed by 1,2-diacylglycerol 3-alpha-glucosyltransferase: DYI95_005950.
Glycerone => Glycerone phosphate. Phosphoenolpyruvate + Glycerone <=> Pyruvate + Glycerone phosphate (R01012, EC 2.7.1.121). Catalysed by phosphoenolpyruvate---glycerone phosphotransferase subunit DhaK: dhaK (DYI95_008125); phosphoenolpyruvate---glycerone phosphotransferase subunit DhaL: dhaL (DYI95_008120); phosphoenolpyruvate---glycerone phosphotransferase subunit DhaM: dhaM (DYI95_008115).
D-Glycerate => 2-Phospho-D-glycerate. D-Glycerate + ATP <=> 2-Phospho-D-glycerate + ADP (R08572, EC 2.7.1.165). Catalysed by glycerate 2-kinase: DYI95_004460.
Acyl-[acyl-carrier protein] => Acyl phosphate. Acyl-[acyl-carrier protein] + Orthophosphate <=> Acyl phosphate + Acyl-carrier protein (R12240, EC 2.3.1.274). Catalysed by phosphate acyltransferase: plsX (DYI95_004700).

This pathway is Glycerolipid metabolism - Thermaerobacter sp. PB12/4term.
KEGG pathway thep00561
Class: Metabolism > Lipid metabolism
